One subsystem of EMBL GEMs Butyrivibrio fibrisolvens DSM 3071, a genome-scale metabolic model of Butyrivibrio fibrisolvens DSM 3071: 5 reactions and 8 genes.
The model file names no subsystems; reactions are grouped by the subsystem or pathway that their identifiers have in BiGG, VMH, KEGG or MetaCyc, so a group may be only a fragment of its pathway.

1. Lacaldehyde reductase (R-propane-1,2-diol forming), EC 1.1.1.77
   H+ + D-Lactaldehyde + NADH ⇌ (R)-Propane-1,2-diol + NAD+  (cytosol)
   Genes: fucO [WP_073385247_1]

2. Methylglyoxal synthase, EC 4.2.3.3
   Dihydroxyacetone phosphate → Methylglyoxal + Phosphate  (cytosol)
   Genes: WAA20_RS07985 [WP_073385253_1] or mgsA [WP_073386106_1] or WAA20_RS19485 [WP_073389261_1] (can also be spontaneous)

3. Aldose reductase (methylglyoxal), EC 1.1.1.-
   H+ + Methylglyoxal + NADPH → Acetol + NADP+  (cytosol)
   Genes: WAA20_RS09140 [WP_073387723_1] or WAA20_RS09805 [WP_073389797_1]

4. Lactoylglutathione lyase, EC 4.4.1.5
   Reduced glutathione + Methylglyoxal → (R)-S-Lactoylglutathione  (cytosol)
   Genes: gloA2 [WP_022767537_1]

5. Hydroxyacylglutathione hydrolase, EC 3.1.2.6
   H2O + (R)-S-Lactoylglutathione → Reduced glutathione + H+ + D-Lactate  (cytosol)
   Genes: WP_073387115.1

Subsystem: Methylglyoxal Metabolism